One subsystem of filtered-Reactions.tbl (DriesClose/Validation-PaRMMoSaHN), a genome-scale metabolic model of an organism or community that the file does not name: 5 reactions and 3 genes.

1. L-serine ammonia-lyase, EC 4.3.1.19, 4.2.1.16
   L-Serine → Pyruvate + NH3  (cytosol)
   Genes: MAHDIM_04865 and MAHDIM_04870

2. L-Serine hydro-lyase (deaminating), EC 4.3.1.17, 4.2.1.13
   L-Serine ⇌ H2O + Dehydroalanine  (cytosol)
   Genes: MAHDIM_04865 and MAHDIM_04870

3. 2-Aminoacrylate aminohydrolase, EC 4.3.1.17, 4.2.1.13
   H2O + Dehydroalanine → Pyruvate + NH3  (cytosol)
   Genes: MAHDIM_04865 and MAHDIM_04870

4. 5,10-Methylenetetrahydrofolate:glycine hydroxymethyltransferase, EC 2.1.2.1
   H2O + Glycine + 5-10-Methylenetetrahydrofolate ⇌ L-Serine + Tetrahydrofolate  (cytosol)
   Genes: MAHDIM_03505

5. 5,10-methylenetetrahydromethanopterin:glycine hydroxymethyltransferase, EC 2.1.2.1
   L-Serine + H4MPT → H2O + Glycine + 5,10-Methylenetetrahydromethanopterin  (cytosol)
   Genes: MAHDIM_03505

Subsystem: glycine betaine degradation I